Transport of unknown mechanism in an organism or community that the file does not name
Subsystem of SRR9274610.asm1 (Gibbons-Lab/2021_microbiome_course_data), a genome-scale metabolic model of an organism or community that the file does not name. It holds 7 reactions and 1 gene.
The model file names no subsystems; reactions are grouped by the subsystem or pathway that their identifiers have in BiGG, VMH, KEGG or MetaCyc, so a group may be only a fragment of its pathway.

1. Acetamide transport, extracellular (ADtr)
   Acetamide [extracellular space] -> Acetamide [cytosol]
   MetaNetX MNXR95496

2. AM2Et
   2-Aminoethylphosphonate [extracellular space] -> 2-Aminoethylphosphonate [cytosol]

3. Release of biotin across the basolatral membrane (BTNTe)
   Biotin [cytosol] <-> Biotin [extracellular space]
   Rhea 28458, 28459; MetaNetX MNXR96333

4. DH23t
   2,3-Dihydroxybenzoate [cytosol] + H+ [cytosol] -> 2,3-dihydroxybenzoate [extracellular space]

5. HAMt
   Hydroxylamine [extracellular space] -> Hydroxylamine [cytosol]

6. IBTOLt
   Isobutanol [cytosol] -> Isobutanol [extracellular space]

7. Inorganic phosphate exchange, diffusion (PIt)
   Phosphate [cytosol] -> Phosphate [extracellular space]
   Genes: k141_42_78
   Rhea 32823, 32824; MetaNetX MNXR102871